Gut microbiome atlas model msp_0986: alpha-Linolenic acid metabolism
Organism: Coprococcus catus (metagenomic species pangenome msp_0986)
9 reactions.
The model file names no subsystems; reactions are grouped by the subsystem or pathway that their identifiers have in BiGG, VMH, KEGG or MetaCyc, so a group may be only a fragment of its pathway.

reaction | equation | compartment | EC | gene rule | PMID
rxn07679 | H2O + trans-2-Enoyl-OPC8-CoA => 3-Hydroxy-OPC8-CoA | cytosol | 4.2.1.17, 4.2.1.74 | - | -
rxn07680 | NADH + H+ + 3-Oxo-OPC8-CoA => NAD + 3-Hydroxy-OPC8-CoA | cytosol | 1.1.1.35, 1.1.1.211 | - | -
rxn07681 | CoA + 3-Oxo-OPC8-CoA => Acetyl-CoA + OPC6-CoA | cytosol | 2.3.1.16 | - | -
rxn07683 | H2O + trans-2-Enoyl-OPC6-CoA => 3-Hydroxy-OPC6-CoA | cytosol | 4.2.1.17, 4.2.1.74 | - | -
rxn07684 | NADH + H+ + 3-Oxo-OPC6-CoA => NAD + 3-Hydroxy-OPC6-CoA | cytosol | 1.1.1.35, 1.1.1.211 | - | -
rxn07685 | CoA + 3-Oxo-OPC6-CoA => Acetyl-CoA + OPC4-CoA | cytosol | 2.3.1.16 | - | -
rxn07687 | H2O + trans-2-Enoyl-OPC4-CoA => 3-Hydroxy-OPC4-CoA | cytosol | 4.2.1.17, 4.2.1.74 | - | -
rxn07688 | NADH + H+ + 3-Oxo-OPC4-CoA => NAD + 3-Hydroxy-OPC4-CoA | cytosol | 1.1.1.35, 1.1.1.211 | - | -
rxn07689 | CoA + 3-Oxo-OPC4-CoA => Acetyl-CoA + (+)-7-Isojasmonic acid CoA | cytosol | 2.3.1.16 | - | -